Nostoc-punctiforme (paromita98/RECONSTRUCTION-OF-GENOME-SCALE-METABOLIC-MODEL): glycolysis II (from fructose 6-phosphate)
Organism: Nostoc punctiforme
39 reactions and 14 genes.

reaction | equation | compartment | EC | gene rule | PMID
2-phospho-D-glycerate hydro-lyase (phosphoenolpyruvate-forming) | 2-Phospho-D-glycerate <=> H2O + Phosphoenolpyruvate | cytosol | 4.2.1.11 | NC_010628_1_4408911_4407643 | -
ATP:pyruvate 2-O-phosphotransferase | H+ + ADP + Phosphoenolpyruvate => Pyruvate + ATP | cytosol | 2.7.1.40 | NC_010628_1_48087_46675 or NC_010628_1_5362188_5363921 | -
ATP:pyruvate,water phosphotransferase | H2O + Pyruvate + ATP => Phosphate + 3 H+ + AMP + Phosphoenolpyruvate | cytosol | 2.7.9.2 | NC_010628_1_27727_30138 or NC_010628_1_7632871_7630586 | -
GTP:pyruvate 2-O-phosphotransferase | H+ + Phosphoenolpyruvate + GDP => Pyruvate + GTP | cytosol | 2.7.1.40 | NC_010628_1_48087_46675 or NC_010628_1_5362188_5363921 | -
CTP:pyruvate 2-O-phosphotransferase | H+ + Phosphoenolpyruvate + CDP => Pyruvate + CTP | cytosol | 2.7.1.40 | NC_010628_1_48087_46675 or NC_010628_1_5362188_5363921 | -
CTP:D-fructose-6-phosphate 1-phosphotransferase | CTP + D-fructose-6-phosphate => H+ + CDP + D-fructose-1,6-bisphosphate | cytosol | 2.7.1.11 | NC_010628_1_584305_583232 | -
D-Fructose-1,6-bisphosphate 1-phosphohydrolase | H2O + D-fructose-1,6-bisphosphate => Phosphate + D-fructose-6-phosphate | cytosol | 3.1.3.11 | NC_010628_1_4932940_4933974 or NC_010628_1_5055566_5056576 | -
ATP:D-fructose-6-phosphate 1-phosphotransferase | ATP + D-fructose-6-phosphate => H+ + ADP + D-fructose-1,6-bisphosphate | cytosol | 2.7.1.11 | NC_010628_1_584305_583232 | -
D-fructose-1,6-bisphosphate D-glyceraldehyde-3-phosphate-lyase (glycerone-phosphate-forming) | D-fructose-1,6-bisphosphate <=> Glycerone-phosphate + Glyceraldehyde3-phosphate | cytosol | 4.1.2.13, 4.1.2.7 | NC_010628_1_244883_243828 | -
D-glyceraldehyde-3-phosphate aldose-ketose-isomerase | Glyceraldehyde3-phosphate <=> Glycerone-phosphate | cytosol | 5.3.1.1 | NC_010628_1_5411038_5410319 | -
Sedoheptulose 1,7-bisphosphate D-glyceraldehyde-3-phosphate-lyase | Sedoheptulose 1,7-bisphosphate <=> Glycerone-phosphate + D-Erythrose4-phosphate | cytosol | 4.1.2.13, 4.1.2.7 | NC_010628_1_244883_243828 | -
D-Fructose 1-phosphate D-glyceraldehyde-3-phosphate-lyase | D-fructose-1-phosphate <=> Glycerone-phosphate + D-Glyceraldehyde | cytosol | 4.1.2.13, 4.1.2.7 | NC_010628_1_244883_243828 | -
beta-D-fructose-1,6-bisphosphate D-glyceraldehyde-3-phosphate-lyase (glycerone-phosphate-forming) | 1,6-di-O-phosphonato-beta-D-fructofuranose <=> Glycerone-phosphate + Glyceraldehyde3-phosphate | cytosol | 4.1.2.13, 4.1.2.7 | NC_010628_1_244883_243828 | -
D-Glyceraldehyde-3-phosphate:NAD+ oxidoreductase(phosphorylating) | Phosphate + NAD + Glyceraldehyde3-phosphate <=> H+ + NADH + 1,3-Bisphospho-D-glycerate | cytosol | 1.2.1.12 | NC_010628_1_49424_48399 or NC_010628_1_544613_543624 | -
ATP:3-phospho-D-glycerate 1-phosphotransferase | 3-Phosphoglycerate + ATP <=> ADP + 1,3-Bisphospho-D-glycerate | cytosol | 2.7.2.3 | NC_010628_1_7333375_7334535 | -
UTP:D-fructose-6-phosphate 1-phosphotransferase | UTP + D-fructose-6-phosphate => H+ + UDP + D-fructose-1,6-bisphosphate | cytosol | 2.7.1.11 | NC_010628_1_584305_583232 | -
ITP:D-fructose-6-phosphate 1-phosphotransferase | ITP + D-fructose-6-phosphate => H+ + IDP + D-fructose-1,6-bisphosphate | cytosol | 2.7.1.11 | NC_010628_1_584305_583232 | -
ITP:pyruvate 2-O-phosphotransferase | H+ + Phosphoenolpyruvate + IDP => Pyruvate + ITP | cytosol | 2.7.1.40 | NC_010628_1_48087_46675 or NC_010628_1_5362188_5363921 | -
ITP:Sedoheptulose 7-phosphate 1-phosphotransferase | ITP + Sedoheptulose7-phosphate => H+ + IDP + Sedoheptulose 1,7-bisphosphate | cytosol | 2.7.1.11 | NC_010628_1_584305_583232 | -
ITP:D-Tagatose 6-phosphate 1-phosphotransferase | ITP + D-Tagatose 6-phosphate => H+ + IDP + D-Tagatose 1,6-biphosphate | cytosol | 2.7.1.11 | NC_010628_1_584305_583232 | -
ITP:D-fructose-6-phosphate 1-phosphotransferase | ITP + 6-O-phosphonato-beta-D-fructofuranose => H+ + IDP + 1,6-di-O-phosphonato-beta-D-fructofuranose | cytosol | 2.7.1.11 | NC_010628_1_584305_583232 | -
beta-D-Fructose 1,6-bisphosphate 1-phosphohydrolase | H2O + 1,6-di-O-phosphonato-beta-D-fructofuranose => Phosphate + 6-O-phosphonato-beta-D-fructofuranose | cytosol | 3.1.3.11 | NC_010628_1_4932940_4933974 or NC_010628_1_5055566_5056576 | -
CTP:D-fructose-6-phosphate 1-phosphotransferase | CTP + 6-O-phosphonato-beta-D-fructofuranose => H+ + CDP + 1,6-di-O-phosphonato-beta-D-fructofuranose | cytosol | 2.7.1.11 | NC_010628_1_584305_583232 | -
Fructose-bisphosphatase | H2O + 1,6-di-O-phosphonato-beta-D-fructofuranose => Phosphate + D-fructose-6-phosphate | cytosol | 3.1.3.11 | NC_010628_1_4932940_4933974 or NC_010628_1_5055566_5056576 | -
UTP:D-fructose-6-phosphate 1-phosphotransferase | UTP + 6-O-phosphonato-beta-D-fructofuranose => H+ + UDP + 1,6-di-O-phosphonato-beta-D-fructofuranose | cytosol | 2.7.1.11 | NC_010628_1_584305_583232 | -
ATP:D-fructose-6-phosphate 1-phosphotransferase | ATP + 6-O-phosphonato-beta-D-fructofuranose => H+ + ADP + 1,6-di-O-phosphonato-beta-D-fructofuranose | cytosol | 2.7.1.11 | NC_010628_1_584305_583232 | -
CTP:Sedoheptulose 7-phosphate 1-phosphotransferase | CTP + Sedoheptulose7-phosphate => H+ + CDP + Sedoheptulose 1,7-bisphosphate | cytosol | 2.7.1.11 | NC_010628_1_584305_583232 | -
CTP:D-Tagatose 6-phosphate 1-phosphotransferase | CTP + D-Tagatose 6-phosphate => H+ + CDP + D-Tagatose 1,6-biphosphate | cytosol | 2.7.1.11 | NC_010628_1_584305_583232 | -
UTP:pyruvate 2-O-phosphotransferase | H+ + UDP + Phosphoenolpyruvate => Pyruvate + UTP | cytosol | 2.7.1.40 | NC_010628_1_48087_46675 or NC_010628_1_5362188_5363921 | -
UTP:Sedoheptulose 7-phosphate 1-phosphotransferase | UTP + Sedoheptulose7-phosphate => H+ + UDP + Sedoheptulose 1,7-bisphosphate | cytosol | 2.7.1.11 | NC_010628_1_584305_583232 | -
UTP:D-Tagatose 6-phosphate 1-phosphotransferase | UTP + D-Tagatose 6-phosphate => H+ + UDP + D-Tagatose 1,6-biphosphate | cytosol | 2.7.1.11 | NC_010628_1_584305_583232 | -
dATP:pyruvate 2-O-phosphotransferase | H+ + Phosphoenolpyruvate + dADP => Pyruvate + dATP | cytosol | 2.7.1.40 | NC_010628_1_48087_46675 or NC_010628_1_5362188_5363921 | -
dGTP:pyruvate 2-O-phosphotransferase | H+ + Phosphoenolpyruvate + dGDP => Pyruvate + dGTP | cytosol | 2.7.1.40 | NC_010628_1_48087_46675 or NC_010628_1_5362188_5363921 | -
NTP:pyruvate O2-phosphotransferase | H+ + Phosphoenolpyruvate + NDP => Pyruvate + NTP | cytosol | 2.7.1.40 | NC_010628_1_48087_46675 or NC_010628_1_5362188_5363921 | -
2,3-bisphospho-D-glycerate 2-phosphohydrolase | H2O + DPG => Phosphate + 2 H+ + 3-Phosphoglycerate | cytosol | 5.4.2.11, 3.1.3.13 | - | -
2-Phospho-D-glycerate 2,3-phosphomutase | 2-Phospho-D-glycerate <=> 3-Phosphoglycerate | cytosol | 5.4.2.12 | NC_010628_1_5442279_5440747 | -
ATP:Sedoheptulose 7-phosphate 1-phosphotransferase | ATP + Sedoheptulose7-phosphate => H+ + ADP + Sedoheptulose 1,7-bisphosphate | cytosol | 2.7.1.11 | NC_010628_1_584305_583232 | -
ATP:D-tagatose-6-phosphate 1-phosphotransferase | ATP + D-Tagatose 6-phosphate => H+ + ADP + D-Tagatose 1,6-biphosphate | cytosol | 2.7.1.11 | NC_010628_1_584305_583232 | -
3-Phospho-D-erythronate hydro-lyase | 3-Phospho-D-erythronate <=> H2O + Phosphoenol-4-deoxy-3-tetrulosonate | cytosol | 4.2.1.11 | NC_010628_1_4408911_4407643 | -

Genes: NC_010628_1_27727_30138, NC_010628_1_7632871_7630586, NC_010628_1_48087_46675, NC_010628_1_5362188_5363921, NC_010628_1_4408911_4407643, NC_010628_1_584305_583232, NC_010628_1_4932940_4933974, NC_010628_1_5055566_5056576, NC_010628_1_5411038_5410319, NC_010628_1_49424_48399, NC_010628_1_544613_543624, NC_010628_1_244883_243828, NC_010628_1_7333375_7334535, NC_010628_1_5442279_5440747